Leukotriene metabolism in Mus musculus
Subsystem of Mus musculus (SchroederLabWSU/ecMMU1868-TPS), a genome-scale metabolic model of Mus musculus. It holds 39 reactions and 22 genes.

1. Leukotriene-C4 Synthase (HMR_1081)
   Reduced Glutathione + Leukotriene A4 → Leukotriene C4  (cytoplasm)
   Genes: Ltc4s

2. Gamma-Glutamyltransferase (HMR_1084_EXP_1)
   Proton + Leukotriene C4 → 5-L-Gamma-Glutamyl Amino Acid + Leukotriene D4  (extracellular)
   Genes: Ggt5

3. Membrane Dipeptidase (HMR_1085_EXP_1)
   Water + Leukotriene D4 → Glycine + Leukotriene E4  (extracellular)
   Genes: Dpep1

4. Membrane Dipeptidase (HMR_1085_EXP_2)
   Water + Leukotriene D4 → Glycine + Leukotriene E4  (extracellular)
   Genes: Dpep3

5. Membrane Dipeptidase (HMR_1085_EXP_3)
   Water + Leukotriene D4 → Glycine + Leukotriene E4  (extracellular)
   Genes: Dpep2

6. Gamma-Glutamyltransferase (HMR_1084_EXP_2)
   Proton + Leukotriene C4 → 5-L-Gamma-Glutamyl Amino Acid + Leukotriene D4  (extracellular)
   Genes: Ggt1

7. Gamma-Glutamyltransferase (HMR_1084_EXP_3)
   Proton + Leukotriene C4 → 5-L-Gamma-Glutamyl Amino Acid + Leukotriene D4  (extracellular)
   Genes: Ggt7

8. Gamma-Glutamyltransferase (HMR_1084_EXP_4)
   Proton + Leukotriene C4 → 5-L-Gamma-Glutamyl Amino Acid + Leukotriene D4  (extracellular)
   Genes: Ggt6

9. Carbonyl Reductase (NADPH) (HMR_1102_EXP_1)
   Leukotriene B4 + Nicotinamide Adenine Dinucleotide Phosphate → 12-Oxo-Leukotriene B4 + Proton + Nicotinamide Adenine Dinucleotide Phosphate - Reduced  (mitochondrion)
   Genes: Dhrs4

10. Carbonyl Reductase (NADPH) (HMR_1102_EXP_2)
   Leukotriene B4 + Nicotinamide Adenine Dinucleotide Phosphate → 12-Oxo-Leukotriene B4 + Proton + Nicotinamide Adenine Dinucleotide Phosphate - Reduced  (mitochondrion)
   Genes: Cbr1

11. Carbonyl Reductase (NADPH) (HMR_1102_EXP_3)
   Leukotriene B4 + Nicotinamide Adenine Dinucleotide Phosphate → 12-Oxo-Leukotriene B4 + Proton + Nicotinamide Adenine Dinucleotide Phosphate - Reduced  (mitochondrion)
   Genes: Cbr3

12. Leukotriene-B4 20-Monooxygenase (HMR_1126_EXP_1)
   Proton + Leukotriene B4 + Nicotinamide Adenine Dinucleotide Phosphate - Reduced + Oxygen → Water + W-Hydroxyl Leukotriene B4 + Nicotinamide Adenine Dinucleotide Phosphate  (cytoplasm)
   Genes: Cyp4f40

13. Alcohol Dehydrogenase (HMR_1129_EXP_1)
   W-Hydroxyl Leukotriene B4 + Nicotinamide Adenine Dinucleotide → 20-Oxo-Leukotriene B4 + Proton + Nicotinamide Adenine Dinucleotide - Reduced  (cytoplasm)
   Genes: Adhfe1

14. Alcohol Dehydrogenase (reversible) (HMR_1129_REV_EXP_1)
   20-Oxo-Leukotriene B4 + Proton + Nicotinamide Adenine Dinucleotide - Reduced → W-Hydroxyl Leukotriene B4 + Nicotinamide Adenine Dinucleotide  (cytoplasm)
   Genes: Adhfe1

15. Alcohol Dehydrogenase (HMR_1129_EXP_2)
   W-Hydroxyl Leukotriene B4 + Nicotinamide Adenine Dinucleotide → 20-Oxo-Leukotriene B4 + Proton + Nicotinamide Adenine Dinucleotide - Reduced  (cytoplasm)
   Genes: Adh6b

16. Alcohol Dehydrogenase (reversible) (HMR_1129_REV_EXP_2)
   20-Oxo-Leukotriene B4 + Proton + Nicotinamide Adenine Dinucleotide - Reduced → W-Hydroxyl Leukotriene B4 + Nicotinamide Adenine Dinucleotide  (cytoplasm)
   Genes: Adh6b

17. Alcohol Dehydrogenase (HMR_1129_EXP_3)
   W-Hydroxyl Leukotriene B4 + Nicotinamide Adenine Dinucleotide → 20-Oxo-Leukotriene B4 + Proton + Nicotinamide Adenine Dinucleotide - Reduced  (cytoplasm)
   Genes: Adh1

18. Alcohol Dehydrogenase (reversible) (HMR_1129_REV_EXP_3)
   20-Oxo-Leukotriene B4 + Proton + Nicotinamide Adenine Dinucleotide - Reduced → W-Hydroxyl Leukotriene B4 + Nicotinamide Adenine Dinucleotide  (cytoplasm)
   Genes: Adh1

19. Alcohol Dehydrogenase (HMR_1129_EXP_4)
   W-Hydroxyl Leukotriene B4 + Nicotinamide Adenine Dinucleotide → 20-Oxo-Leukotriene B4 + Proton + Nicotinamide Adenine Dinucleotide - Reduced  (cytoplasm)
   Genes: Adh7

20. Alcohol Dehydrogenase (reversible) (HMR_1129_REV_EXP_4)
   20-Oxo-Leukotriene B4 + Proton + Nicotinamide Adenine Dinucleotide - Reduced → W-Hydroxyl Leukotriene B4 + Nicotinamide Adenine Dinucleotide  (cytoplasm)
   Genes: Adh7

21. Alcohol Dehydrogenase (HMR_1129_EXP_5)
   W-Hydroxyl Leukotriene B4 + Nicotinamide Adenine Dinucleotide → 20-Oxo-Leukotriene B4 + Proton + Nicotinamide Adenine Dinucleotide - Reduced  (cytoplasm)
   Genes: Adh5

22. Alcohol Dehydrogenase (reversible) (HMR_1129_REV_EXP_5)
   20-Oxo-Leukotriene B4 + Proton + Nicotinamide Adenine Dinucleotide - Reduced → W-Hydroxyl Leukotriene B4 + Nicotinamide Adenine Dinucleotide  (cytoplasm)
   Genes: Adh5

23. Alcohol Dehydrogenase (HMR_1129_EXP_6)
   W-Hydroxyl Leukotriene B4 + Nicotinamide Adenine Dinucleotide → 20-Oxo-Leukotriene B4 + Proton + Nicotinamide Adenine Dinucleotide - Reduced  (cytoplasm)
   Genes: Adh4

24. Alcohol Dehydrogenase (reversible) (HMR_1129_REV_EXP_6)
   20-Oxo-Leukotriene B4 + Proton + Nicotinamide Adenine Dinucleotide - Reduced → W-Hydroxyl Leukotriene B4 + Nicotinamide Adenine Dinucleotide  (cytoplasm)
   Genes: Adh4

25. Leukotriene-B4 20-Monooxygenase (HMR_1126_EXP_2)
   Proton + Leukotriene B4 + Nicotinamide Adenine Dinucleotide Phosphate - Reduced + Oxygen → Water + W-Hydroxyl Leukotriene B4 + Nicotinamide Adenine Dinucleotide Phosphate  (cytoplasm)
   Genes: Cyp4f39

26. Leukotriene-B4 20-Monooxygenase (HMR_1126_EXP_3)
   Proton + Leukotriene B4 + Nicotinamide Adenine Dinucleotide Phosphate - Reduced + Oxygen → Water + W-Hydroxyl Leukotriene B4 + Nicotinamide Adenine Dinucleotide Phosphate  (cytoplasm)
   Genes: Cyp4f18

27. Leukotriene-B4 20-Monooxygenase (HMR_1126_EXP_4)
   Proton + Leukotriene B4 + Nicotinamide Adenine Dinucleotide Phosphate - Reduced + Oxygen → Water + W-Hydroxyl Leukotriene B4 + Nicotinamide Adenine Dinucleotide Phosphate  (cytoplasm)
   Genes: Cyp4f15

28. Leukotriene-B4 20-Monooxygenase (HMR_1126_EXP_5)
   Proton + Leukotriene B4 + Nicotinamide Adenine Dinucleotide Phosphate - Reduced + Oxygen → Water + W-Hydroxyl Leukotriene B4 + Nicotinamide Adenine Dinucleotide Phosphate  (cytoplasm)
   Genes: Cyp4f13

29. Leukotriene-B4 20-Monooxygenase (HMR_1127_EXP_1)
   Proton + Leukotriene B4 + Nicotinamide Adenine Dinucleotide Phosphate - Reduced + Oxygen → Water + W-Hydroxyl Leukotriene B4 + Nicotinamide Adenine Dinucleotide Phosphate  (mitochondrion)
   Genes: Cyp4f40

30. Leukotriene-B4 20-Monooxygenase (HMR_1127_EXP_2)
   Proton + Leukotriene B4 + Nicotinamide Adenine Dinucleotide Phosphate - Reduced + Oxygen → Water + W-Hydroxyl Leukotriene B4 + Nicotinamide Adenine Dinucleotide Phosphate  (mitochondrion)
   Genes: Cyp4f39

31. Leukotriene-B4 20-Monooxygenase (HMR_1127_EXP_3)
   Proton + Leukotriene B4 + Nicotinamide Adenine Dinucleotide Phosphate - Reduced + Oxygen → Water + W-Hydroxyl Leukotriene B4 + Nicotinamide Adenine Dinucleotide Phosphate  (mitochondrion)
   Genes: Cyp4f18

32. Leukotriene-B4 20-Monooxygenase (HMR_1127_EXP_4)
   Proton + Leukotriene B4 + Nicotinamide Adenine Dinucleotide Phosphate - Reduced + Oxygen → Water + W-Hydroxyl Leukotriene B4 + Nicotinamide Adenine Dinucleotide Phosphate  (mitochondrion)
   Genes: Cyp4f15

33. Leukotriene-B4 20-Monooxygenase (HMR_1127_EXP_5)
   Proton + Leukotriene B4 + Nicotinamide Adenine Dinucleotide Phosphate - Reduced + Oxygen → Water + W-Hydroxyl Leukotriene B4 + Nicotinamide Adenine Dinucleotide Phosphate  (mitochondrion)
   Genes: Cyp4f13

34. Carbonyl Reductase (NADPH) (HMR_1280_EXP_1)
   10,11-Dihydro-12-Epi-Leukotriene B4 + Nicotinamide Adenine Dinucleotide Phosphate → 10,11-Dihydro-12-Oxo-Ltb4 + Proton + Nicotinamide Adenine Dinucleotide Phosphate - Reduced  (cytoplasm)
   Genes: Dhrs4

35. Carbonyl Reductase (NADPH) (reversible) (HMR_1280_REV_EXP_1)
   10,11-Dihydro-12-Oxo-Ltb4 + Proton + Nicotinamide Adenine Dinucleotide Phosphate - Reduced → 10,11-Dihydro-12-Epi-Leukotriene B4 + Nicotinamide Adenine Dinucleotide Phosphate  (cytoplasm)
   Genes: Dhrs4

36. Carbonyl Reductase (NADPH) (HMR_1280_EXP_2)
   10,11-Dihydro-12-Epi-Leukotriene B4 + Nicotinamide Adenine Dinucleotide Phosphate → 10,11-Dihydro-12-Oxo-Ltb4 + Proton + Nicotinamide Adenine Dinucleotide Phosphate - Reduced  (cytoplasm)
   Genes: Cbr1

37. Carbonyl Reductase (NADPH) (reversible) (HMR_1280_REV_EXP_2)
   10,11-Dihydro-12-Oxo-Ltb4 + Proton + Nicotinamide Adenine Dinucleotide Phosphate - Reduced → 10,11-Dihydro-12-Epi-Leukotriene B4 + Nicotinamide Adenine Dinucleotide Phosphate  (cytoplasm)
   Genes: Cbr1

38. Carbonyl Reductase (NADPH) (HMR_1280_EXP_3)
   10,11-Dihydro-12-Epi-Leukotriene B4 + Nicotinamide Adenine Dinucleotide Phosphate → 10,11-Dihydro-12-Oxo-Ltb4 + Proton + Nicotinamide Adenine Dinucleotide Phosphate - Reduced  (cytoplasm)
   Genes: Cbr3

39. Carbonyl Reductase (NADPH) (reversible) (HMR_1280_REV_EXP_3)
   10,11-Dihydro-12-Oxo-Ltb4 + Proton + Nicotinamide Adenine Dinucleotide Phosphate - Reduced → 10,11-Dihydro-12-Epi-Leukotriene B4 + Nicotinamide Adenine Dinucleotide Phosphate  (cytoplasm)
   Genes: Cbr3

Genes: Ltc4s, Ggt5, Ggt1, Ggt7, Ggt6, Dpep1, Dpep3, Dpep2, Dhrs4, Cbr1, Cbr3, Cyp4f40, Cyp4f39, Cyp4f18, Cyp4f15, Cyp4f13, Adhfe1, Adh6b, Adh1, Adh7, Adh5, Adh4